One subsystem of Nostoc-punctiforme (paromita98/RECONSTRUCTION-OF-GENOME-SCALE-METABOLIC-MODEL), a genome-scale metabolic model of Nostoc punctiforme: 4 reactions and 2 genes.

- ATP + Sulfate <=> PPi + APS in the cytosol. ATP:sulfate adenylyltransferase (EC 2.7.7.4), encoded by NC_010628_1_6725392_6726510. KEGG R00529; MetaNetX MNXR104240.
- 2 GSH + APS => H+ + Oxidized glutathione + AMP + Sulfite in the cytosol. AMP,sulfite:glutathione-disulfide oxidoreductase (adenosine-5'-phosphosulfate-forming) (EC 1.8.4.9), no gene assigned. KEGG R05717; MetaNetX MNXR100441.
- 6 H+ + Sulfite + 6 Reducedferredoxin => 3 H2O + H2S + 6 Oxidizedferredoxin in the cytosol. sulphite reductase (EC 1.8.7.1), encoded by NC_010628_1_1882445_1880916.
- ATP + Selenate => PPi + H+ + Adenylylselenate in the cytosol. ATP:selenate adenylyltransferase (EC 2.7.7.4), encoded by NC_010628_1_6725392_6726510. KEGG R04929; MetaNetX MNXR109227.

Subsystem: assimilatory sulfate reduction II